Transport in Peptoniphilus harei
Subsystem of 54005.7 (emmamglass/ProbioticsAndWomensHealth), a genome-scale metabolic model of Peptoniphilus harei. It holds 45 reactions.
The model file names no subsystems; reactions are grouped by the subsystem or pathway that their identifiers have in BiGG, VMH, KEGG or MetaCyc, so a group may be only a fragment of its pathway.

1. Riboflavin permease (rxn05224_c)
   Riboflavin [extracellular] ⇌ Riboflavin [cytosol]

2. Pantothenate transport via diffusion (extracellular to periplasm) (rxn09166_c)
   PAN [extracellular] ⇌ PAN [cytosol]

3. Nicotinamide Transport (rxn10867_c)
   Nicotinamide [extracellular] ⇌ Nicotinamide [cytosol]

4. Rxnbwi-115367.Ce (rxn05166_c)
   Co2+ [extracellular] + H2O [extracellular] + ATP [cytosol] ⇌ ADP [cytosol] + Phosphate [cytosol] + H+ [cytosol] + Co2+ [cytosol]

5. adenosine transport via diffusion (extracellular to periplasm) (rxn08069_c)
   Adenosine [extracellular] ⇌ Adenosine [cytosol]

6. Oxalate transport via proton symport (rxn12615_c)
   Oxalate [extracellular] + 2 H+ [extracellular] ⇌ 2 H+ [cytosol] + Oxalate [cytosol]

7. Abc-Type Manganese Permease Complex (rxn05149_c), EC 3.6.3.35, 3.A.1.15.-, 7.2.2.c
   Mn2+ [extracellular] + H2O [extracellular] + ATP [cytosol] ⇌ Mn2+ [cytosol] + ADP [cytosol] + Phosphate [cytosol] + H+ [cytosol]

8. Cotransport of L-histidine and H+ (rxn44825_c)
   2 L-Histidine [extracellular] + 2 H+ [extracellular] ⇌ 2 H+ [cytosol] + 2 L-Histidine [cytosol]

9. TRANS-RXN-227.cm (rxn29083_c)
   Citrulline [extracellular] ⇌ Citrulline [cytosol]

10. Light_rxn_1 (rxn31584_c)
   2 NADPH [cytosol] + O2 [cytosol] + 14 H+ [cytosol] → 2 H2O [extracellular] + 2 NADP [cytosol] + 12 H+ [extracellular]

11. calcium (Ca+2) transport via diffusion (extracellular to periplasm) (rxn08186_c)
   Ca2+ [extracellular] ⇌ Ca2+ [cytosol]

12. Mannose-6-phosphate transport via phosphate antiport (rxn10187_c)
   2 Phosphate [extracellular] + D-mannose-6-phosphate [extracellular] ⇌ D-mannose-6-phosphate [cytosol] + 2 Phosphate [cytosol]

13. MAN6P transport in/out via proton symport (rxn05676_c)
   D-mannose-6-phosphate [extracellular] + H+ [extracellular] ⇌ H+ [cytosol] + D-mannose-6-phosphate [cytosol]

14. sulfate transport in via proton symport (rxn05651_c), EC 2.A.53.-.-
   Sulfate [extracellular] + H+ [extracellular] ⇌ Sulfate [cytosol] + H+ [cytosol]

15. sulfate transport via sodium symport (rxn12811_c)
   Sulfate [extracellular] + 2 Na+ [extracellular] ⇌ Sulfate [cytosol] + 2 Na+ [cytosol]

16. magnesium transport in/out via permease (no H+) (rxn05616_c), EC 1.A.35.-.-
   Mg [extracellular] ⇌ Mg [cytosol]

17. Nonpolar-Amino-Acid-Transporting Atpase (rxn18585_c), EC 3.6.3.22
   L-Tryptophan [extracellular] + H2O [extracellular] + ATP [cytosol] → ADP [cytosol] + Phosphate [cytosol] + L-Tryptophan [cytosol] + H+ [cytosol]

18. L-proline transport via diffusion (extracellular to periplasm) (rxn09193_c)
   L-Proline [extracellular] ⇌ L-Proline [cytosol]

19. deoxycytidine transport via diffusion (extracellular to periplasm) (rxn08317_c)
   Deoxycytidine [extracellular] ⇌ Deoxycytidine [cytosol]

20. L-tyrosine transport via diffusion (extracellular to periplasm) (rxn09339_c)
   L-Tyrosine [extracellular] ⇌ L-Tyrosine [cytosol]

21. Chloride/Proton Antiport (rxn08233_c)
   2 Cl- [extracellular] + H+ [extracellular] ⇌ 2 Cl- [cytosol] + H+ [cytosol]

22. Biotin ABC transporter (rxn05223_c)
   BIOT [extracellular] + H2O [extracellular] + ATP [cytosol] → ADP [cytosol] + Phosphate [cytosol] + H+ [cytosol] + BIOT [cytosol]

23. Thiamine transport via diffusion (extracellular to periplasm) (rxn09300_c)
   Thiamin [extracellular] ⇌ Thiamin [cytosol]

24. nitrate transport in via proton symport (rxn05627_c)
   H+ [extracellular] + Nitrate [extracellular] ⇌ H+ [cytosol] + Nitrate [cytosol]

25. Trans-Rxnavi-26458.Ce.Brachyexp.Inosine_Inosine (rxn29210_c)
   Inosine [extracellular] ⇌ Inosine [cytosol]

26. Trans-Rxnavi-26433.Ce.Brachyexp.2-Deoxyribose_2-Deoxyribose (rxn29369_c)
   Thyminose [extracellular] ⇌ Thyminose [cytosol]

27. Cotransport of L-methionine and H+ (rxn47471_c)
   2 L-Methionine [extracellular] + 2 H+ [extracellular] ⇌ 2 L-Methionine [cytosol] + 2 H+ [cytosol]

28. Cotransport of L-leucine and H+ (rxn46214_c)
   2 H+ [extracellular] + 2 L-Leucine [extracellular] ⇌ 2 H+ [cytosol] + 2 L-Leucine [cytosol]

29. Dicarboxylate/tricarboxylate carrier (mal:icit) (rxn34509_c)
   L-Malate [extracellular] + Isocitrate [extracellular] ⇌ L-Malate [cytosol] + Isocitrate [cytosol]

30. Nonpolar-Amino-Acid-Transporting Atpase (rxn05168_c), EC 3.6.3.22
   L-Valine [extracellular] + H2O [extracellular] + ATP [cytosol] → ADP [cytosol] + Phosphate [cytosol] + H+ [cytosol] + L-Valine [cytosol]

31. Vitamin B6 Transport (Plasma Membrane) (rxn13097_c)
   Pyridoxol [extracellular] ⇌ Pyridoxol [cytosol]

32. Cotransport of L-phenylalanine and H+ (rxn40745_c)
   2 L-Phenylalanine [extracellular] + 2 H+ [extracellular] ⇌ 2 L-Phenylalanine [cytosol] + 2 H+ [cytosol]

33. Monosaccharide-Transporting Atpase (rxn05549_c), EC 3.6.3.17
   Thyminose [extracellular] + H2O [extracellular] + ATP [cytosol] → ADP [cytosol] + Phosphate [cytosol] + H+ [cytosol] + Thyminose [cytosol]

34. Folate Transport (Plasma Membrane) (rxn29888_c)
   Folate [extracellular] ⇌ Folate [cytosol]

35. Trans-Rxnbwi-115637.Ce.Maizeexp.Ile_Ile (rxn05244_c)
   H+ [extracellular] + L-Isoleucine [extracellular] ⇌ H+ [cytosol] + L-Isoleucine [cytosol]

36. D-Glucose Transport Via Pep:Pyr Pts (rxn05226_c)
   D-Glucose [extracellular] + Phosphoenolpyruvate [cytosol] → Pyruvate [cytosol] + D-glucose-6-phosphate [cytosol]

37. Cotransport of L-serine and H+ (rxn42988_c)
   2 L-Serine [extracellular] + 2 H+ [extracellular] ⇌ 2 L-Serine [cytosol] + 2 H+ [cytosol]

38. Trans-Rxnbwi-115637.Ce.Maizeexp.Asn_Asn (rxn05508_c)
   H+ [extracellular] + L-Asparagine [extracellular] ⇌ H+ [cytosol] + L-Asparagine [cytosol]

39. Cotransport of L-cysteine and H+ (rxn47074_c)
   2 H+ [extracellular] + 2 L-Cysteine [extracellular] ⇌ 2 H+ [cytosol] + 2 L-Cysteine [cytosol]

40. sodium independent glutamine/arginine exchange (rxn27379_c)
   L-Arginine [extracellular] + L-Glutamine [extracellular] ⇌ L-Arginine [cytosol] + L-Glutamine [cytosol]

41. L-lysine transport via diffusion (extracellular to periplasm) (rxn08856_c)
   L-Lysine [extracellular] ⇌ L-Lysine [cytosol]

42. Cotransport of L-alanine and H+ (rxn47859_c)
   2 L-Alanine [extracellular] + 2 H+ [extracellular] ⇌ 2 L-Alanine [cytosol] + 2 H+ [cytosol]

43. aspartate-glutamate peroxisomal shuttle (rxn09865_c)
   L-Glutamate [extracellular] + L-Aspartate [extracellular] ⇌ L-Glutamate [cytosol] + L-Aspartate [cytosol]

44. Atp Phosphohydrolase (Polar-Amino-Acid-Importing) (rxn05169_c), EC 3.6.3.21
   L-Threonine [extracellular] + H2O [extracellular] + ATP [cytosol] → ADP [cytosol] + Phosphate [cytosol] + H+ [cytosol] + L-Threonine [cytosol]

45. Cotransport of L-glycine and H+ (rxn42058_c)
   2 Glycine [extracellular] + 2 H+ [extracellular] ⇌ 2 Glycine [cytosol] + 2 H+ [cytosol]